Reactions with no subsystem in Homo sapiens (part 5 of 5)
Subsystem of ecModel (SysBioChalmers/EnzymeConstrained_humanModels), a genome-scale metabolic model of Homo sapiens. It holds 2060 reactions and 2060 genes.

- -> prot_Q99757 in the extracellular. prot_Q99757_exchange, encoded by TXN2.
- -> prot_Q99759 in the extracellular. prot_Q99759_exchange, encoded by MAP3K3.
- -> prot_Q99766 in the extracellular. prot_Q99766_exchange, encoded by DMAC2L.
- -> prot_Q99798 in the extracellular. prot_Q99798_exchange, encoded by ACO2.
- -> prot_Q99807 in the extracellular. prot_Q99807_exchange, encoded by COQ7.
- -> prot_Q99943 in the extracellular. prot_Q99943_exchange, encoded by AGPAT1.
- -> prot_Q99952 in the extracellular. prot_Q99952_exchange, encoded by PTPN18.
- -> prot_Q99956 in the extracellular. prot_Q99956_exchange, encoded by DUSP9.
- -> prot_Q99986 in the extracellular. prot_Q99986_exchange, encoded by VRK1.
- -> prot_Q99999 in the extracellular. prot_Q99999_exchange, encoded by GAL3ST1.
- -> prot_Q9BPX1 in the extracellular. prot_Q9BPX1_exchange, encoded by HSD17B14.
- -> prot_Q9BQ50 in the extracellular. prot_Q9BQ50_exchange, encoded by TREX2.
- -> prot_Q9BQ69 in the extracellular. prot_Q9BQ69_exchange, encoded by MACROD1.
- -> prot_Q9BQG0 in the extracellular. prot_Q9BQG0_exchange, encoded by MYBBP1A.
- -> prot_Q9BQG2 in the extracellular. prot_Q9BQG2_exchange, encoded by NUDT12.
- -> prot_Q9BQI3 in the extracellular. prot_Q9BQI3_exchange, encoded by EIF2AK1.
- -> prot_Q9BQK8 in the extracellular. prot_Q9BQK8_exchange, encoded by LPIN3.
- -> prot_Q9BRB3 in the extracellular. prot_Q9BRB3_exchange, encoded by PIGQ.
- -> prot_Q9BRC7 in the extracellular. prot_Q9BRC7_exchange, encoded by PLCD4.
- -> prot_Q9BRR6 in the extracellular. prot_Q9BRR6_exchange, encoded by ADPGK.
- -> prot_Q9BRS2 in the extracellular. prot_Q9BRS2_exchange, encoded by RIOK1.
- -> prot_Q9BSD7 in the extracellular. prot_Q9BSD7_exchange, encoded by NTPCR.
- -> prot_Q9BT22 in the extracellular. prot_Q9BT22_exchange, encoded by ALG1.
- -> prot_Q9BT40 in the extracellular. prot_Q9BT40_exchange, encoded by INPP5K.
- -> prot_Q9BT43 in the extracellular. prot_Q9BT43_exchange, encoded by POLR3GL.
- -> prot_Q9BTE0 in the extracellular. prot_Q9BTE0_exchange, encoded by NAT9.
- -> prot_Q9BTU6 in the extracellular. prot_Q9BTU6_exchange, encoded by PI4K2A.
- -> prot_Q9BTY2 in the extracellular. prot_Q9BTY2_exchange, encoded by FUCA2.
- -> prot_Q9BTZ2 in the extracellular. prot_Q9BTZ2_exchange, encoded by DHRS4.
- -> prot_Q9BU02 in the extracellular. prot_Q9BU02_exchange, encoded by THTPA.
- -> prot_Q9BUB5 in the extracellular. prot_Q9BUB5_exchange, encoded by MKNK1.
- -> prot_Q9BUI4 in the extracellular. prot_Q9BUI4_exchange, encoded by POLR3C.
- -> prot_Q9BUM1 in the extracellular. prot_Q9BUM1_exchange, encoded by G6PC3.
- -> prot_Q9BUP3 in the extracellular. prot_Q9BUP3_exchange, encoded by HTATIP2.
- -> prot_Q9BUT1 in the extracellular. prot_Q9BUT1_exchange, encoded by BDH2.
- -> prot_Q9BV10 in the extracellular. prot_Q9BV10_exchange, encoded by ALG12.
- -> prot_Q9BV20 in the extracellular. prot_Q9BV20_exchange, encoded by MRI1.
- -> prot_Q9BV23 in the extracellular. prot_Q9BV23_exchange, encoded by ABHD6.
- -> prot_Q9BV57 in the extracellular. prot_Q9BV57_exchange, encoded by ADI1.
- -> prot_Q9BV79 in the extracellular. prot_Q9BV79_exchange, encoded by MECR.
- -> prot_Q9BVG9 in the extracellular. prot_Q9BVG9_exchange, encoded by PTDSS2.
- -> prot_Q9BVJ7 in the extracellular. prot_Q9BVJ7_exchange, encoded by DUSP23.
- -> prot_Q9BVK2 in the extracellular. prot_Q9BVK2_exchange, encoded by ALG8.
- -> prot_Q9BVL2 in the extracellular. prot_Q9BVL2_exchange, encoded by NUP58.
- -> prot_Q9BVM4 in the extracellular. prot_Q9BVM4_exchange, encoded by GGACT.
- -> prot_Q9BVS4 in the extracellular. prot_Q9BVS4_exchange, encoded by RIOK2.
- -> prot_Q9BW27 in the extracellular. prot_Q9BW27_exchange, encoded by NUP85.
- -> prot_Q9BW60 in the extracellular. prot_Q9BW60_exchange, encoded by ELOVL1.
- -> prot_Q9BW72 in the extracellular. prot_Q9BW72_exchange, encoded by HIGD2A.
- -> prot_Q9BW91 in the extracellular. prot_Q9BW91_exchange, encoded by NUDT9.
- -> prot_Q9BWD1 in the extracellular. prot_Q9BWD1_exchange, encoded by ACAT2.
- -> prot_Q9BWT3 in the extracellular. prot_Q9BWT3_exchange, encoded by PAPOLG.
- -> prot_Q9BWU1 in the extracellular. prot_Q9BWU1_exchange, encoded by CDK19.
- -> prot_Q9BX95 in the extracellular. prot_Q9BX95_exchange, encoded by SGPP1.
- -> prot_Q9BXD5 in the extracellular. prot_Q9BXD5_exchange, encoded by NPL.
- -> prot_Q9BXM7 in the extracellular. prot_Q9BXM7_exchange, encoded by PINK1.
- -> prot_Q9BY32 in the extracellular. prot_Q9BY32_exchange, encoded by ITPA.
- -> prot_Q9BY43 in the extracellular. prot_Q9BY43_exchange, encoded by CHMP4A.
- -> prot_Q9BY49 in the extracellular. prot_Q9BY49_exchange, encoded by PECR.
- -> prot_Q9BY50 in the extracellular. prot_Q9BY50_exchange, encoded by SEC11C.
- -> prot_Q9BY64 in the extracellular. prot_Q9BY64_exchange, encoded by UGT2B28.
- -> prot_Q9BY76 in the extracellular. prot_Q9BY76_exchange, encoded by ANGPTL4.
- -> prot_Q9BY84 in the extracellular. prot_Q9BY84_exchange, encoded by DUSP16.
- -> prot_Q9BYC2 in the extracellular. prot_Q9BYC2_exchange, encoded by OXCT2.
- -> prot_Q9BYC5 in the extracellular. prot_Q9BYC5_exchange, encoded by FUT8.
- -> prot_Q9BYG0 in the extracellular. prot_Q9BYG0_exchange, encoded by B3GNT5.
- -> prot_Q9BYW2 in the extracellular. prot_Q9BYW2_exchange, encoded by SETD2.
- -> prot_Q9BZ23 in the extracellular. prot_Q9BZ23_exchange, encoded by PANK2.
- -> prot_Q9BZ95 in the extracellular. prot_Q9BZ95_exchange, encoded by NSD3.
- -> prot_Q9BZL6 in the extracellular. prot_Q9BZL6_exchange, encoded by PRKD2.
- -> prot_Q9BZM1 in the extracellular. prot_Q9BZM1_exchange, encoded by PLA2G12A.
- -> prot_Q9BZX2 in the extracellular. prot_Q9BZX2_exchange, encoded by UCK2.
- -> prot_Q9C0B5 in the extracellular. prot_Q9C0B5_exchange, encoded by ZDHHC5.
- -> prot_Q9C0D9 in the extracellular. prot_Q9C0D9_exchange, encoded by SELENOI.
- -> prot_Q9C0I1 in the extracellular. prot_Q9C0I1_exchange, encoded by MTMR12.
- -> prot_Q9C0J1 in the extracellular. prot_Q9C0J1_exchange, encoded by B3GNT4.
- -> prot_Q9GZR5 in the extracellular. prot_Q9GZR5_exchange, encoded by ELOVL4.
- -> prot_Q9GZS1 in the extracellular. prot_Q9GZS1_exchange, encoded by POLR1E.
- -> prot_Q9GZT4 in the extracellular. prot_Q9GZT4_exchange, encoded by SRR.
- -> prot_Q9GZU7 in the extracellular. prot_Q9GZU7_exchange, encoded by CTDSP1.
- -> prot_Q9GZX3 in the extracellular. prot_Q9GZX3_exchange, encoded by CHST6.
- -> prot_Q9GZZ1 in the extracellular. prot_Q9GZZ1_exchange, encoded by NAA50.
- -> prot_Q9H008 in the extracellular. prot_Q9H008_exchange, encoded by LHPP.
- -> prot_Q9H0A0 in the extracellular. prot_Q9H0A0_exchange, encoded by NAT10.
- -> prot_Q9H0C8 in the extracellular. prot_Q9H0C8_exchange, encoded by ILKAP.
- -> prot_Q9H0K1 in the extracellular. prot_Q9H0K1_exchange, encoded by SIK2.
- -> prot_Q9H0N5 in the extracellular. prot_Q9H0N5_exchange, encoded by PCBD2.
- -> prot_Q9H0P0 in the extracellular. prot_Q9H0P0_exchange, encoded by NT5C3A.
- -> prot_Q9H1B5 in the extracellular. prot_Q9H1B5_exchange, encoded by XYLT2.
- -> prot_Q9H1C3 in the extracellular. prot_Q9H1C3_exchange, encoded by GLT8D2.
- -> prot_Q9H1D9 in the extracellular. prot_Q9H1D9_exchange, encoded by POLR3F.
- -> prot_Q9H1R2 in the extracellular. prot_Q9H1R2_exchange, encoded by DUSP15.
- -> prot_Q9H237 in the extracellular. prot_Q9H237_exchange, encoded by PORCN.
- -> prot_Q9H2F3 in the extracellular. prot_Q9H2F3_exchange, encoded by HSD3B7.
- -> prot_Q9H2G2 in the extracellular. prot_Q9H2G2_exchange, encoded by SLK.
- -> prot_Q9H2K8 in the extracellular. prot_Q9H2K8_exchange, encoded by TAOK3.
- -> prot_Q9H2U2 in the extracellular. prot_Q9H2U2_exchange, encoded by PPA2.
- -> prot_Q9H2X6 in the extracellular. prot_Q9H2X6_exchange, encoded by HIPK2.
- -> prot_Q9H3H5 in the extracellular. prot_Q9H3H5_exchange, encoded by DPAGT1.
- -> prot_Q9H3S4 in the extracellular. prot_Q9H3S4_exchange, encoded by TPK1.
- -> prot_Q9H3S5 in the extracellular. prot_Q9H3S5_exchange, encoded by PIGM.
- -> prot_Q9H3S7 in the extracellular. prot_Q9H3S7_exchange, encoded by PTPN23.
- -> prot_Q9H422 in the extracellular. prot_Q9H422_exchange, encoded by HIPK3.
- -> prot_Q9H479 in the extracellular. prot_Q9H479_exchange, encoded by FN3K.
- -> prot_Q9H490 in the extracellular. prot_Q9H490_exchange, encoded by PIGU.
- -> prot_Q9H4A3 in the extracellular. prot_Q9H4A3_exchange, encoded by WNK1.
- -> prot_Q9H4A4 in the extracellular. prot_Q9H4A4_exchange, encoded by RNPEP.
- -> prot_Q9H4B4 in the extracellular. prot_Q9H4B4_exchange, encoded by PLK3.
- -> prot_Q9H4F1 in the extracellular. prot_Q9H4F1_exchange, encoded by ST6GALNAC4.
- -> prot_Q9H4Y5 in the extracellular. prot_Q9H4Y5_exchange, encoded by GSTO2.
- -> prot_Q9H553 in the extracellular. prot_Q9H553_exchange, encoded by ALG2.
- -> prot_Q9H5I1 in the extracellular. prot_Q9H5I1_exchange, encoded by SUV39H2.
- -> prot_Q9H5J4 in the extracellular. prot_Q9H5J4_exchange, encoded by ELOVL6.
- -> prot_Q9H6E5 in the extracellular. prot_Q9H6E5_exchange, encoded by TUT1.
- -> prot_Q9H6R6 in the extracellular. prot_Q9H6R6_exchange, encoded by ZDHHC6.
- -> prot_Q9H6U8 in the extracellular. prot_Q9H6U8_exchange, encoded by ALG9.
- -> prot_Q9H773 in the extracellular. prot_Q9H773_exchange, encoded by DCTPP1.
- -> prot_Q9H792 in the extracellular. prot_Q9H792_exchange, encoded by PEAK1.
- -> prot_Q9H7B4 in the extracellular. prot_Q9H7B4_exchange, encoded by SMYD3.
- -> prot_Q9H7X0 in the extracellular. prot_Q9H7X0_exchange, encoded by NAA60.
- -> prot_Q9H7Z7 in the extracellular. prot_Q9H7Z7_exchange, encoded by PTGES2.
- -> prot_Q9H845 in the extracellular. prot_Q9H845_exchange, encoded by ACAD9.
- -> prot_Q9H8P0 in the extracellular. prot_Q9H8P0_exchange, encoded by SRD5A3.
- -> prot_Q9H8X2 in the extracellular. prot_Q9H8X2_exchange, encoded by IPPK.
- -> prot_Q9H8X9 in the extracellular. prot_Q9H8X9_exchange, encoded by ZDHHC11.
- -> prot_Q9H903 in the extracellular. prot_Q9H903_exchange, encoded by MTHFD2L.
- -> prot_Q9H999 in the extracellular. prot_Q9H999_exchange, encoded by PANK3.
- -> prot_Q9H9B1 in the extracellular. prot_Q9H9B1_exchange, encoded by EHMT1.
- -> prot_Q9H9Y6 in the extracellular. prot_Q9H9Y6_exchange, encoded by POLR1B.
- -> prot_Q9HA47 in the extracellular. prot_Q9HA47_exchange, encoded by UCK1.
- -> prot_Q9HA64 in the extracellular. prot_Q9HA64_exchange, encoded by FN3KRP.
- -> prot_Q9HA82 in the extracellular. prot_Q9HA82_exchange, encoded by CERS4.
- -> prot_Q9HAB8 in the extracellular. prot_Q9HAB8_exchange, encoded by PPCS.
- -> prot_Q9HAN9 in the extracellular. prot_Q9HAN9_exchange, encoded by NMNAT1.
- -> prot_Q9HAZ1 in the extracellular. prot_Q9HAZ1_exchange, encoded by CLK4.
- -> prot_Q9HBF5 in the extracellular. prot_Q9HBF5_exchange, encoded by ST20.
- -> prot_Q9HBG4 in the extracellular. prot_Q9HBG4_exchange, encoded by ATP6V0A4.
- -> prot_Q9HBH5 in the extracellular. prot_Q9HBH5_exchange, encoded by RDH14.
- -> prot_Q9HBH9 in the extracellular. prot_Q9HBH9_exchange, encoded by MKNK2.
- -> prot_Q9HBI6 in the extracellular. prot_Q9HBI6_exchange, encoded by CYP4F11.
- -> prot_Q9HBU6 in the extracellular. prot_Q9HBU6_exchange, encoded by ETNK1.
- -> prot_Q9HC38 in the extracellular. prot_Q9HC38_exchange, encoded by GLOD4.
- -> prot_Q9HC98 in the extracellular. prot_Q9HC98_exchange, encoded by NEK6.
- -> prot_Q9HCC0 in the extracellular. prot_Q9HCC0_exchange, encoded by MCCC2.
- -> prot_Q9HCG7 in the extracellular. prot_Q9HCG7_exchange, encoded by GBA2.
- -> prot_Q9HCL2 in the extracellular. prot_Q9HCL2_exchange, encoded by GPAM.
- -> prot_Q9HCP0 in the extracellular. prot_Q9HCP0_exchange, encoded by CSNK1G1.
- -> prot_Q9HCU8 in the extracellular. prot_Q9HCU8_exchange, encoded by POLD4.
- -> prot_Q9HD43 in the extracellular. prot_Q9HD43_exchange, encoded by PTPRH.
- -> prot_Q9NNW7 in the extracellular. prot_Q9NNW7_exchange, encoded by TXNRD2.
- -> prot_Q9NP56 in the extracellular. prot_Q9NP56_exchange, encoded by PDE7B.
- -> prot_Q9NP73 in the extracellular. prot_Q9NP73_exchange, encoded by ALG13.
- -> prot_Q9NP77 in the extracellular. prot_Q9NP77_exchange, encoded by SSU72.
- -> prot_Q9NP80 in the extracellular. prot_Q9NP80_exchange, encoded by PNPLA8.
- -> prot_Q9NP87 in the extracellular. prot_Q9NP87_exchange, encoded by POLM.
- -> prot_Q9NPB1 in the extracellular. prot_Q9NPB1_exchange, encoded by NT5M.
- -> prot_Q9NPB8 in the extracellular. prot_Q9NPB8_exchange, encoded by GPCPD1.
- -> prot_Q9NPC4 in the extracellular. prot_Q9NPC4_exchange, encoded by A4GALT.
- -> prot_Q9NPF2 in the extracellular. prot_Q9NPF2_exchange, encoded by CHST11.
- -> prot_Q9NPG8 in the extracellular. prot_Q9NPG8_exchange, encoded by ZDHHC4.
- -> prot_Q9NPH0 in the extracellular. prot_Q9NPH0_exchange, encoded by ACP6.
- -> prot_Q9NPH2 in the extracellular. prot_Q9NPH2_exchange, encoded by ISYNA1.
- -> prot_Q9NPI5 in the extracellular. prot_Q9NPI5_exchange, encoded by NMRK2.
- -> prot_Q9NPJ3 in the extracellular. prot_Q9NPJ3_exchange, encoded by ACOT13.
- -> prot_Q9NQ66 in the extracellular. prot_Q9NQ66_exchange, encoded by ENSG00000182621.
- -> prot_Q9NQ88 in the extracellular. prot_Q9NQ88_exchange, encoded by TIGAR.
- -> prot_Q9NQR1 in the extracellular. prot_Q9NQR1_exchange, encoded by KMT5A.
- -> prot_Q9NQR4 in the extracellular. prot_Q9NQR4_exchange, encoded by NIT2.
- -> prot_Q9NQX3 in the extracellular. prot_Q9NQX3_exchange, encoded by GPHN.
- -> prot_Q9NR19 in the extracellular. prot_Q9NR19_exchange, encoded by ACSS2.
- -> prot_Q9NR20 in the extracellular. prot_Q9NR20_exchange, encoded by DYRK4.
- -> prot_Q9NR33 in the extracellular. prot_Q9NR33_exchange, encoded by POLE4.
- -> prot_Q9NR34 in the extracellular. prot_Q9NR34_exchange, encoded by MAN1C1.
- -> prot_Q9NR45 in the extracellular. prot_Q9NR45_exchange, encoded by NANS.
- -> prot_Q9NR48 in the extracellular. prot_Q9NR48_exchange, encoded by ASH1L.
- -> prot_Q9NR63 in the extracellular. prot_Q9NR63_exchange, encoded by CYP26B1.
- -> prot_Q9NRA0 in the extracellular. prot_Q9NRA0_exchange, encoded by SPHK2.
- -> prot_Q9NRB3 in the extracellular. prot_Q9NRB3_exchange, encoded by CHST12.
- -> prot_Q9NRC8 in the extracellular. prot_Q9NRC8_exchange, encoded by SIRT7.
- -> prot_Q9NRF8 in the extracellular. prot_Q9NRF8_exchange, encoded by CTPS2.
- -> prot_Q9NRF9 in the extracellular. prot_Q9NRF9_exchange, encoded by POLE3.
- -> prot_Q9NRH2 in the extracellular. prot_Q9NRH2_exchange, encoded by SNRK.
- -> prot_Q9NRM7 in the extracellular. prot_Q9NRM7_exchange, encoded by LATS2.
- -> prot_Q9NRN7 in the extracellular. prot_Q9NRN7_exchange, encoded by AASDHPPT.
- -> prot_Q9NRP7 in the extracellular. prot_Q9NRP7_exchange, encoded by STK36.
- -> prot_Q9NRR6 in the extracellular. prot_Q9NRR6_exchange, encoded by INPP5E.
- -> prot_Q9NRW4 in the extracellular. prot_Q9NRW4_exchange, encoded by DUSP22.
- -> prot_Q9NRX4 in the extracellular. prot_Q9NRX4_exchange, encoded by PHPT1.
- -> prot_Q9NRZ7 in the extracellular. prot_Q9NRZ7_exchange, encoded by AGPAT3.
- -> prot_Q9NS00 in the extracellular. prot_Q9NS00_exchange, encoded by C1GALT1.
- -> prot_Q9NSC7 in the extracellular. prot_Q9NSC7_exchange, encoded by ST6GALNAC1.
- -> prot_Q9NSD9 in the extracellular. prot_Q9NSD9_exchange, encoded by FARSB.
- -> prot_Q9NST1 in the extracellular. prot_Q9NST1_exchange, encoded by PNPLA3.
- -> prot_Q9NSU2 in the extracellular. prot_Q9NSU2_exchange, encoded by TREX1.
- -> prot_Q9NSY1 in the extracellular. prot_Q9NSY1_exchange, encoded by BMP2K.
- -> prot_Q9NTG7 in the extracellular. prot_Q9NTG7_exchange, encoded by SIRT3.
- -> prot_Q9NTJ4 in the extracellular. prot_Q9NTJ4_exchange, encoded by MAN2C1.
- -> prot_Q9NTJ5 in the extracellular. prot_Q9NTJ5_exchange, encoded by SACM1L.
- -> prot_Q9NUB1 in the extracellular. prot_Q9NUB1_exchange, encoded by ACSS1.
- -> prot_Q9NUD9 in the extracellular. prot_Q9NUD9_exchange, encoded by PIGV.
- -> prot_Q9NUE0 in the extracellular. prot_Q9NUE0_exchange, encoded by ZDHHC18.
- -> prot_Q9NUI1 in the extracellular. prot_Q9NUI1_exchange, encoded by DECR2.
- -> prot_Q9NUN7 in the extracellular. prot_Q9NUN7_exchange, encoded by ACER3.
- -> prot_Q9NUQ2 in the extracellular. prot_Q9NUQ2_exchange, encoded by AGPAT5.
- -> prot_Q9NUV7 in the extracellular. prot_Q9NUV7_exchange, encoded by SPTLC3.
- -> prot_Q9NVE7 in the extracellular. prot_Q9NVE7_exchange, encoded by PANK4.
- -> prot_Q9NVF9 in the extracellular. prot_Q9NVF9_exchange, encoded by ETNK2.
- -> prot_Q9NVH6 in the extracellular. prot_Q9NVH6_exchange, encoded by TMLHE.
- -> prot_Q9NVS9 in the extracellular. prot_Q9NVS9_exchange, encoded by PNPO.
- -> prot_Q9NVU0 in the extracellular. prot_Q9NVU0_exchange, encoded by POLR3E.
- -> prot_Q9NVV4 in the extracellular. prot_Q9NVV4_exchange, encoded by MTPAP.
- -> prot_Q9NW08 in the extracellular. prot_Q9NW08_exchange, encoded by POLR3B.
- -> prot_Q9NWM0 in the extracellular. prot_Q9NWM0_exchange, encoded by SMOX.
- -> prot_Q9NWU1 in the extracellular. prot_Q9NWU1_exchange, encoded by OXSM.
- -> prot_Q9NWW6 in the extracellular. prot_Q9NWW6_exchange, encoded by NMRK1.
- -> prot_Q9NWZ3 in the extracellular. prot_Q9NWZ3_exchange, encoded by IRAK4.
- -> prot_Q9NWZ5 in the extracellular. prot_Q9NWZ5_exchange, encoded by UCKL1.
- -> prot_Q9NX14 in the extracellular. prot_Q9NX14_exchange, encoded by NDUFB11.
- -> prot_Q9NX62 in the extracellular. prot_Q9NX62_exchange, encoded by BPNT2.
- -> prot_Q9NXA8 in the extracellular. prot_Q9NXA8_exchange, encoded by SIRT5.
- -> prot_Q9NXB9 in the extracellular. prot_Q9NXB9_exchange, encoded by ELOVL2.
- -> prot_Q9NXE4 in the extracellular. prot_Q9NXE4_exchange, encoded by SMPD4.
- -> prot_Q9NXF8 in the extracellular. prot_Q9NXF8_exchange, encoded by ZDHHC7.
- -> prot_Q9NY57 in the extracellular. prot_Q9NY57_exchange, encoded by STK32B.
- -> prot_Q9NY97 in the extracellular. prot_Q9NY97_exchange, encoded by B3GNT2.
- -> prot_Q9NYA1 in the extracellular. prot_Q9NYA1_exchange, encoded by SPHK1.
- -> prot_Q9NYG2 in the extracellular. prot_Q9NYG2_exchange, encoded by ZDHHC3.
- -> prot_Q9NYL2 in the extracellular. prot_Q9NYL2_exchange, encoded by MAP3K20.
- -> prot_Q9NYP7 in the extracellular. prot_Q9NYP7_exchange, encoded by ELOVL5.
- -> prot_Q9NYU1 in the extracellular. prot_Q9NYU1_exchange, encoded by UGGT2.
- -> prot_Q9NYU2 in the extracellular. prot_Q9NYU2_exchange, encoded by UGGT1.
- -> prot_Q9NYV4 in the extracellular. prot_Q9NYV4_exchange, encoded by CDK12.
- -> prot_Q9NYW8 in the extracellular. prot_Q9NYW8_exchange, encoded by RBAK.
- -> prot_Q9NYY3 in the extracellular. prot_Q9NYY3_exchange, encoded by PLK2.
- -> prot_Q9NZ01 in the extracellular. prot_Q9NZ01_exchange, encoded by TECR.
- -> prot_Q9NZB8 in the extracellular. prot_Q9NZB8_exchange, encoded by MOCS1.
- -> prot_Q9NZC7 in the extracellular. prot_Q9NZC7_exchange, encoded by WWOX.
- -> prot_Q9NZJ5 in the extracellular. prot_Q9NZJ5_exchange, encoded by EIF2AK3.
- -> prot_Q9NZJ6 in the extracellular. prot_Q9NZJ6_exchange, encoded by COQ3.
- -> prot_Q9NZJ9 in the extracellular. prot_Q9NZJ9_exchange, encoded by NUDT4.
- -> prot_Q9NZL6 in the extracellular. prot_Q9NZL6_exchange, encoded by RGL1.
- -> prot_Q9NZL9 in the extracellular. prot_Q9NZL9_exchange, encoded by MAT2B.
- -> prot_Q9P035 in the extracellular. prot_Q9P035_exchange, encoded by HACD3.
- -> prot_Q9P0J0 in the extracellular. prot_Q9P0J0_exchange, encoded by NDUFA13.
- -> prot_Q9P0J1 in the extracellular. prot_Q9P0J1_exchange, encoded by PDP1.
- -> prot_Q9P0L0 in the extracellular. prot_Q9P0L0_exchange, encoded by VAPA.
- -> prot_Q9P1U0 in the extracellular. prot_Q9P1U0_exchange, encoded by POLR1H.
- -> prot_Q9P1W9 in the extracellular. prot_Q9P1W9_exchange, encoded by PIM2.
- -> prot_Q9P1Z3 in the extracellular. prot_Q9P1Z3_exchange, encoded by HCN3.
- -> prot_Q9P289 in the extracellular. prot_Q9P289_exchange, encoded by STK26.
- -> prot_Q9P2E5 in the extracellular. prot_Q9P2E5_exchange, encoded by CHPF2.
- -> prot_Q9P2J5 in the extracellular. prot_Q9P2J5_exchange, encoded by LARS1.
- -> prot_Q9P2J9 in the extracellular. prot_Q9P2J9_exchange, encoded by PDP2.
- -> prot_Q9P2K8 in the extracellular. prot_Q9P2K8_exchange, encoded by EIF2AK4.
- -> prot_Q9P2R7 in the extracellular. prot_Q9P2R7_exchange, encoded by SUCLA2.
- -> prot_Q9P2T1 in the extracellular. prot_Q9P2T1_exchange, encoded by GMPR2.
- -> prot_Q9P2W7 in the extracellular. prot_Q9P2W7_exchange, encoded by B3GAT1.
- -> prot_Q9P2X0 in the extracellular. prot_Q9P2X0_exchange, encoded by DPM3.
- -> prot_Q9UBC3 in the extracellular. prot_Q9UBC3_exchange, encoded by DNMT3B.
- -> prot_Q9UBD9 in the extracellular. prot_Q9UBD9_exchange, encoded by CLCF1.
- -> prot_Q9UBE8 in the extracellular. prot_Q9UBE8_exchange, encoded by NLK.
- -> prot_Q9UBF8 in the extracellular. prot_Q9UBF8_exchange, encoded by PI4KB.
- -> prot_Q9UBL6 in the extracellular. prot_Q9UBL6_exchange, encoded by CPNE7.
- -> prot_Q9UBM1 in the extracellular. prot_Q9UBM1_exchange, encoded by PEMT.
- -> prot_Q9UBM7 in the extracellular. prot_Q9UBM7_exchange, encoded by DHCR7.
- -> prot_Q9UBQ0 in the extracellular. prot_Q9UBQ0_exchange, encoded by VPS29.
- -> prot_Q9UBQ6 in the extracellular. prot_Q9UBQ6_exchange, encoded by EXTL2.
- -> prot_Q9UBQ7 in the extracellular. prot_Q9UBQ7_exchange, encoded by GRHPR.
- -> prot_Q9UBR2 in the extracellular. prot_Q9UBR2_exchange, encoded by CTSZ.
- -> prot_Q9UBS0 in the extracellular. prot_Q9UBS0_exchange, encoded by RPS6KB2.
- -> prot_Q9UBT6 in the extracellular. prot_Q9UBT6_exchange, encoded by POLK.
- -> prot_Q9UBV7 in the extracellular. prot_Q9UBV7_exchange, encoded by B4GALT7.
- -> prot_Q9UBX1 in the extracellular. prot_Q9UBX1_exchange, encoded by CTSF.
- -> prot_Q9UBX8 in the extracellular. prot_Q9UBX8_exchange, encoded by B4GALT6.
- -> prot_Q9UDR5 in the extracellular. prot_Q9UDR5_exchange, encoded by AASS.
- -> prot_Q9UDW1 in the extracellular. prot_Q9UDW1_exchange, encoded by UQCR10.
- -> prot_Q9UEE5 in the extracellular. prot_Q9UEE5_exchange, encoded by STK17A.
- -> prot_Q9UEW8 in the extracellular. prot_Q9UEW8_exchange, encoded by STK39.
- -> prot_Q9UG56 in the extracellular. prot_Q9UG56_exchange, encoded by PISD.
- -> prot_Q9UGB7 in the extracellular. prot_Q9UGB7_exchange, encoded by MIOX.
- -> prot_Q9UGJ0 in the extracellular. prot_Q9UGJ0_exchange, encoded by PRKAG2.
- -> prot_Q9UGP5 in the extracellular. prot_Q9UGP5_exchange, encoded by POLL.
- -> prot_Q9UHD2 in the extracellular. prot_Q9UHD2_exchange, encoded by TBK1.
- -> prot_Q9UHE5 in the extracellular. prot_Q9UHE5_exchange, encoded by NAT8.
- -> prot_Q9UHG3 in the extracellular. prot_Q9UHG3_exchange, encoded by PCYOX1.
- -> prot_Q9UHH9 in the extracellular. prot_Q9UHH9_exchange, encoded by IP6K2.
- -> prot_Q9UHK6 in the extracellular. prot_Q9UHK6_exchange, encoded by AMACR.
- -> prot_Q9UHN1 in the extracellular. prot_Q9UHN1_exchange, encoded by POLG2.
- -> prot_Q9UHQ9 in the extracellular. prot_Q9UHQ9_exchange, encoded by CYB5R1.
- -> prot_Q9UHY7 in the extracellular. prot_Q9UHY7_exchange, encoded by ENOPH1.
- -> prot_Q9UI09 in the extracellular. prot_Q9UI09_exchange, encoded by NDUFA12.
- -> prot_Q9UI12 in the extracellular. prot_Q9UI12_exchange, encoded by ATP6V1H.
- -> prot_Q9UIJ7 in the extracellular. prot_Q9UIJ7_exchange, encoded by AK3.
- -> prot_Q9UIK4 in the extracellular. prot_Q9UIK4_exchange, encoded by DAPK2.
- -> prot_Q9UIY3 in the extracellular. prot_Q9UIY3_exchange, encoded by RWDD2A.
- -> prot_Q9UJ14 in the extracellular. prot_Q9UJ14_exchange, encoded by GGT7.
- -> prot_Q9UJ37 in the extracellular. prot_Q9UJ37_exchange, encoded by ST6GALNAC2.
- -> prot_Q9UJ70 in the extracellular. prot_Q9UJ70_exchange, encoded by NAGK.
- -> prot_Q9UJ83 in the extracellular. prot_Q9UJ83_exchange, encoded by HACL1.
- -> prot_Q9UJA2 in the extracellular. prot_Q9UJA2_exchange, encoded by CRLS1.
- -> prot_Q9UKE5 in the extracellular. prot_Q9UKE5_exchange, encoded by TNIK.
- -> prot_Q9UKG9 in the extracellular. prot_Q9UKG9_exchange, encoded by CROT.
- -> prot_Q9UKI8 in the extracellular. prot_Q9UKI8_exchange, encoded by TLK1.
- -> prot_Q9UKK9 in the extracellular. prot_Q9UKK9_exchange, encoded by NUDT5.
- -> prot_Q9UKM7 in the extracellular. prot_Q9UKM7_exchange, encoded by MAN1B1.
- -> prot_Q9UKU7 in the extracellular. prot_Q9UKU7_exchange, encoded by ACAD8.
- -> prot_Q9UKX7 in the extracellular. prot_Q9UKX7_exchange, encoded by NUP50.
- -> prot_Q9UL12 in the extracellular. prot_Q9UL12_exchange, encoded by SARDH.
- -> prot_Q9UL54 in the extracellular. prot_Q9UL54_exchange, encoded by TAOK2.
- -> prot_Q9ULC8 in the extracellular. prot_Q9ULC8_exchange, encoded by ZDHHC8.
- -> prot_Q9ULD0 in the extracellular. prot_Q9ULD0_exchange, encoded by OGDHL.
- -> prot_Q9ULL4 in the extracellular. prot_Q9ULL4_exchange, encoded by PLXNB3.
- -> prot_Q9ULV0 in the extracellular. prot_Q9ULV0_exchange, encoded by MYO5B.
- -> prot_Q9ULX7 in the extracellular. prot_Q9ULX7_exchange, encoded by CA14.
- -> prot_Q9UM21 in the extracellular. prot_Q9UM21_exchange, encoded by MGAT4A.
- -> prot_Q9UM73 in the extracellular. prot_Q9UM73_exchange, encoded by ALK.
- -> prot_Q9UMN6 in the extracellular. prot_Q9UMN6_exchange, encoded by KMT2B.
- -> prot_Q9UMR5 in the extracellular. prot_Q9UMR5_exchange, encoded by PPT2.
- -> prot_Q9UNA4 in the extracellular. prot_Q9UNA4_exchange, encoded by POLI.
- -> prot_Q9UNH5 in the extracellular. prot_Q9UNH5_exchange, encoded by CDC14A.
- -> prot_Q9UNI6 in the extracellular. prot_Q9UNI6_exchange, encoded by DUSP12.
- -> prot_Q9UNP4 in the extracellular. prot_Q9UNP4_exchange, encoded by ST3GAL5.
- -> prot_Q9UNQ0 in the extracellular. prot_Q9UNQ0_exchange, encoded by ABCG2.
- -> prot_Q9UNU6 in the extracellular. prot_Q9UNU6_exchange, encoded by CYP8B1.
- -> prot_Q9UNW1 in the extracellular. prot_Q9UNW1_exchange, encoded by MINPP1.
- -> prot_Q9UP65 in the extracellular. prot_Q9UP65_exchange, encoded by PLA2G4C.
- -> prot_Q9UPE1 in the extracellular. prot_Q9UPE1_exchange, encoded by SRPK3.
- -> prot_Q9UPQ8 in the extracellular. prot_Q9UPQ8_exchange, encoded by DOLK.
- -> prot_Q9UPQ9 in the extracellular. prot_Q9UPQ9_exchange, encoded by TNRC6B.
- -> prot_Q9UPR0 in the extracellular. prot_Q9UPR0_exchange, encoded by PLCL2.
- -> prot_Q9UPS6 in the extracellular. prot_Q9UPS6_exchange, encoded by SETD1B.
- -> prot_Q9UPZ9 in the extracellular. prot_Q9UPZ9_exchange, encoded by CILK1.
- -> prot_Q9UQ07 in the extracellular. prot_Q9UQ07_exchange, encoded by MOK.
- -> prot_Q9UQ10 in the extracellular. prot_Q9UQ10_exchange, encoded by DHDH.
- -> prot_Q9UQ49 in the extracellular. prot_Q9UQ49_exchange, encoded by NEU3.
- -> prot_Q9UQ53 in the extracellular. prot_Q9UQ53_exchange, encoded by MGAT4B.
- -> prot_Q9UQ88 in the extracellular. prot_Q9UQ88_exchange, encoded by CDK11A.
- -> prot_Q9UQK1 in the extracellular. prot_Q9UQK1_exchange, encoded by PPP1R3C.
- -> prot_Q9UQM7 in the extracellular. prot_Q9UQM7_exchange, encoded by CAMK2A.
- -> prot_Q9Y217 in the extracellular. prot_Q9Y217_exchange, encoded by MTMR6.
- -> prot_Q9Y223 in the extracellular. prot_Q9Y223_exchange, encoded by GNE.
- -> prot_Q9Y227 in the extracellular. prot_Q9Y227_exchange, encoded by ENTPD4.
- -> prot_Q9Y233 in the extracellular. prot_Q9Y233_exchange, encoded by ENSG00000112541.
- -> prot_Q9Y234 in the extracellular. prot_Q9Y234_exchange, encoded by LIPT1.
- -> prot_Q9Y243 in the extracellular. prot_Q9Y243_exchange, encoded by AKT3.
- -> prot_Q9Y251 in the extracellular. prot_Q9Y251_exchange, encoded by HPSE.
- -> prot_Q9Y253 in the extracellular. prot_Q9Y253_exchange, encoded by POLH.
- -> prot_Q9Y259 in the extracellular. prot_Q9Y259_exchange, encoded by CHKB.
- -> prot_Q9Y274 in the extracellular. prot_Q9Y274_exchange, encoded by ST3GAL6.
- -> prot_Q9Y278 in the extracellular. prot_Q9Y278_exchange, encoded by HS3ST2.
- -> prot_Q9Y285 in the extracellular. prot_Q9Y285_exchange, encoded by FARSA.
- -> prot_Q9Y2A9 in the extracellular. prot_Q9Y2A9_exchange, encoded by B3GNT3.
- -> prot_Q9Y2B2 in the extracellular. prot_Q9Y2B2_exchange, encoded by PIGL.
- -> prot_Q9Y2C2 in the extracellular. prot_Q9Y2C2_exchange, encoded by UST.
- -> prot_Q9Y2C3 in the extracellular. prot_Q9Y2C3_exchange, encoded by B3GALT5.
- -> prot_Q9Y2D0 in the extracellular. prot_Q9Y2D0_exchange, encoded by CA5B.
- -> prot_Q9Y2E5 in the extracellular. prot_Q9Y2E5_exchange, encoded by MAN2B2.
- -> prot_Q9Y2H1 in the extracellular. prot_Q9Y2H1_exchange, encoded by STK38L.
- -> prot_Q9Y2H2 in the extracellular. prot_Q9Y2H2_exchange, encoded by INPP5F.
- -> prot_Q9Y2H9 in the extracellular. prot_Q9Y2H9_exchange, encoded by MAST1.
- -> prot_Q9Y2I7 in the extracellular. prot_Q9Y2I7_exchange, encoded by PIKFYVE.
- -> prot_Q9Y2K2 in the extracellular. prot_Q9Y2K2_exchange, encoded by SIK3.
- -> prot_Q9Y2P5 in the extracellular. prot_Q9Y2P5_exchange, encoded by SLC27A5.
- -> prot_Q9Y2Q3 in the extracellular. prot_Q9Y2Q3_exchange, encoded by GSTK1.
- -> prot_Q9Y2S2 in the extracellular. prot_Q9Y2S2_exchange, encoded by CRYL1.
- -> prot_Q9Y2U5 in the extracellular. prot_Q9Y2U5_exchange, encoded by MAP3K2.
- -> prot_Q9Y2Y1 in the extracellular. prot_Q9Y2Y1_exchange, encoded by POLR3K.
- -> prot_Q9Y2Z9 in the extracellular. prot_Q9Y2Z9_exchange, encoded by COQ6.
- -> prot_Q9Y303 in the extracellular. prot_Q9Y303_exchange, encoded by AMDHD2.
- -> prot_Q9Y305 in the extracellular. prot_Q9Y305_exchange, encoded by ACOT9.
- -> prot_Q9Y315 in the extracellular. prot_Q9Y315_exchange, encoded by DERA.
- -> prot_Q9Y371 in the extracellular. prot_Q9Y371_exchange, encoded by SH3GLB1.
- -> prot_Q9Y397 in the extracellular. prot_Q9Y397_exchange, encoded by ZDHHC9.
- -> prot_Q9Y3D8 in the extracellular. prot_Q9Y3D8_exchange, encoded by AK6.
- -> prot_Q9Y3L3 in the extracellular. prot_Q9Y3L3_exchange, encoded by SH3BP1.
- -> prot_Q9Y3S1 in the extracellular. prot_Q9Y3S1_exchange, encoded by WNK2.
- -> prot_Q9Y463 in the extracellular. prot_Q9Y463_exchange, encoded by DYRK1B.
- -> prot_Q9Y487 in the extracellular. prot_Q9Y487_exchange, encoded by ATP6V0A2.
- -> prot_Q9Y4C5 in the extracellular. prot_Q9Y4C5_exchange, encoded by CHST2.
- -> prot_Q9Y4D2 in the extracellular. prot_Q9Y4D2_exchange, encoded by DAGLA.
- -> prot_Q9Y4K0 in the extracellular. prot_Q9Y4K0_exchange, encoded by LOXL2.
- -> prot_Q9Y4K4 in the extracellular. prot_Q9Y4K4_exchange, encoded by MAP4K5.
- -> prot_Q9Y4X1 in the extracellular. prot_Q9Y4X1_exchange, encoded by UGT2A1.
- -> prot_Q9Y530 in the extracellular. prot_Q9Y530_exchange, encoded by OARD1.
- -> prot_Q9Y535 in the extracellular. prot_Q9Y535_exchange, encoded by POLR3H.
- -> prot_Q9Y5B0 in the extracellular. prot_Q9Y5B0_exchange, encoded by CTDP1.
- -> prot_Q9Y5B8 in the extracellular. prot_Q9Y5B8_exchange, encoded by NME7.
- -> prot_Q9Y5K8 in the extracellular. prot_Q9Y5K8_exchange, encoded by ATP6V1D.
- -> prot_Q9Y5P4 in the extracellular. prot_Q9Y5P4_exchange, encoded by CERT1.
- -> prot_Q9Y5P6 in the extracellular. prot_Q9Y5P6_exchange, encoded by GMPPB.
- -> prot_Q9Y5P8 in the extracellular. prot_Q9Y5P8_exchange, encoded by ENSG00000167393.
- -> prot_Q9Y5Q0 in the extracellular. prot_Q9Y5Q0_exchange, encoded by FADS3.
- -> prot_Q9Y5S2 in the extracellular. prot_Q9Y5S2_exchange, encoded by CDC42BPB.
- -> prot_Q9Y5X9 in the extracellular. prot_Q9Y5X9_exchange, encoded by LIPG.
- -> prot_Q9Y5Z6 in the extracellular. prot_Q9Y5Z6_exchange, encoded by B3GALT1.
- -> prot_Q9Y5Z9 in the extracellular. prot_Q9Y5Z9_exchange, encoded by UBIAD1.
- -> prot_Q9Y600 in the extracellular. prot_Q9Y600_exchange, encoded by CSAD.
- -> prot_Q9Y617 in the extracellular. prot_Q9Y617_exchange, encoded by PSAT1.
- -> prot_Q9Y672 in the extracellular. prot_Q9Y672_exchange, encoded by ALG6.
- -> prot_Q9Y673 in the extracellular. prot_Q9Y673_exchange, encoded by ALG5.
- -> prot_Q9Y6A9 in the extracellular. prot_Q9Y6A9_exchange, encoded by SPCS1.
- -> prot_Q9Y6E0 in the extracellular. prot_Q9Y6E0_exchange, encoded by STK24.
- -> prot_Q9Y6J8 in the extracellular. prot_Q9Y6J8_exchange, encoded by STYXL1.
- -> prot_Q9Y6K0 in the extracellular. prot_Q9Y6K0_exchange, encoded by CEPT1.
- -> prot_Q9Y6K1 in the extracellular. prot_Q9Y6K1_exchange, encoded by DNMT3A.
- -> prot_Q9Y6M4 in the extracellular. prot_Q9Y6M4_exchange, encoded by CSNK1G3.
- -> prot_Q9Y6M9 in the extracellular. prot_Q9Y6M9_exchange, encoded by NDUFB9.
- -> prot_Q9Y6R4 in the extracellular. prot_Q9Y6R4_exchange, encoded by MAP3K4.
- -> prot_Q9Y6W6 in the extracellular. prot_Q9Y6W6_exchange, encoded by DUSP10.